One subsystem of HepG2model (SysBioChalmers/EnzymeConstrained_humanModels), a genome-scale metabolic model of Homo sapiens: 66 reactions and 71 genes.

- ATP + glycerol => ADP + sn-glycerol-3-phosphate in the mitochondria. HMR_0448 (EC 2.7.1.30), encoded by GK5 or GK.
- acyl-CoA-CL pool + sn-glycerol-3-phosphate => 1-acylglycerol-3P-CL pool + CoA in the mitochondria. HMR_0579 (EC 2.3.1.15), encoded by GPAM or GPAT3 or GPAT4.
- 1-acylglycerol-3P-CL pool + acyl-CoA-CL pool => CoA + phosphatidate-CL pool in the mitochondria. HMR_0580 (EC 2.3.1.51), encoded by ABHD5 or AGPAT5 or AGPAT3 or AGPAT2 or LCLAT1 or AGPAT1.
- CTP + phosphatidate-CL pool => CDP-diacylglycerol-CL pool + PPi in the mitochondria. HMR_0581 (EC 2.7.7.41), encoded by CDS2 or CDS1.
- CDP-diacylglycerol-CL pool + sn-glycerol-3-phosphate => CMP + PGP-CL pool in the mitochondria. CDP-Diacylglycerol-Glycerol-3-Phosphate 3-Phosphatidyltransferase (EC 2.7.8.5), encoded by PGS1.
- H2O + PGP-CL pool => PG-CL pool + Pi in the mitochondria. HMR_0584 (EC 3.1.3.27), no gene assigned.
- CDP-diacylglycerol-CL pool + PG-CL pool => CL pool + CMP in the mitochondria. CDP-Diacylglycerol:Phosphatidylglycerol 3-Phosphatidyltransferase (EC 2.7.8.-), encoded by CRLS1.
- ATP + glycerol => ADP + sn-glycerol-3-phosphate in the cytosol. HMR_0450 (EC 2.7.1.30), encoded by GK5 or GK.
- DHAP + H+ + NADPH => NADP+ + sn-glycerol-3-phosphate in the cytosol. HMR_0478 (EC 1.1.1.94), encoded by GPD1.
- DHAP + H+ + NADH => NAD+ + sn-glycerol-3-phosphate in the cytosol. HMR_0479 (EC 1.1.1.8), encoded by GPD1L or GPD1.
- DHAP + H+ + NADH => NAD+ + sn-glycerol-3-phosphate in the peroxisome. HMR_0481 (EC 1.1.1.8), encoded by GPD1L or GPD1.
- 1-acylglycerol-3P-LD-PC pool + acyl-CoA-LD-PC pool => CoA + phosphatidate-LD-PC pool in the cytosol. HMR_0589 (EC 2.3.1.51), encoded by ABHD5 or AGPAT5 or AGPAT3 or AGPAT2 or LCLAT1 or AGPAT1.
- H2O + phosphatidate-LD-PC pool => 1,2-diacylglycerol-LD-PC pool + Pi in the cytosol. Phosphatidate Phosphatase (EC 3.1.3.4), encoded by PLPP1 or LPIN2 or PLPPR2 or LPIN3 or LPIN1 or PLPP5 or PLPP3.
- 1,2-diacylglycerol-LD-PC pool + CDP-choline + H+ => CMP + PC-LD pool in the cytosol. Diacylglycerol Cholinephosphotransferase (EC 2.7.8.2), encoded by CHPT1 or CEPT1.
- PC-LD pool + serine => choline + PS-LD pool in the cytosol. HMR_0623 (EC 2.7.8.29), encoded by PTDSS1.
- ATP + choline => ADP + phosphocholine in the cytosol. HMR_0636 (EC 2.7.1.32), encoded by CHKB or CHKA.
- CTP + phosphocholine => CDP-choline + H+ + PPi in the cytosol. HMR_0638 (EC 2.7.7.15), encoded by PCYT1B or PCYT1A.
- 1,2-diacylglycerol-bile-PC pool + CDP-choline + H+ => bile-PC pool + CMP in the cytosol. HMR_0468 (EC 2.7.8.2), encoded by CHPT1 or CEPT1.
- PS-LD pool => CO2 + PE-LD pool in the cytosol. HMR_0627 (EC 4.1.1.65), encoded by PISD.
- PE-LD pool + serine => ethanolamine + PS-LD pool in the cytosol. HMR_0622 (EC 2.7.8.29), encoded by PTDSS2.
- ATP + ethanolamine => ADP + ethanolamine-phosphate in the cytosol. HMR_0648 (EC 2.7.1.82), encoded by CHKB or CHKA or ETNK1 or ETNK2.
- CTP + ethanolamine-phosphate => CDP-ethanolamine + PPi in the cytosol. HMR_0651 (EC 2.7.7.14), encoded by PCYT2.
- 1,2-diacylglycerol-LD-PE pool + CDP-ethanolamine => CMP + PE-LD pool in the cytosol. Ethanolaminephosphotransferase (EC 2.7.8.1), encoded by CEPT1 or SELENOI.
- H2O + PE-LD pool => ethanolamine + phosphatidate-LD-PE pool in the cytosol. Phospholipase D (EC 3.1.4.4), encoded by PLD1 or PLD3 or PLD2.
- H2O + phosphatidate-LD-PE pool => 1,2-diacylglycerol-LD-PE pool + Pi in the cytosol. Phosphatidate Phosphatase (EC 3.1.3.4), encoded by PLPP1 or LPIN2 or PLPPR2 or LPIN3 or LPIN1 or PLPP5 or PLPP3.
- H2O + PE-LD pool => 1-acyl-PE pool + fatty acid-LD-PE pool in the cytosol. HMR_0643 (EC 3.1.1.4), encoded by PLA2G4C or PLA2G12A or PLA2G12B or JMJD7-PLA2G4B or PLA2G1B or PLAAT3 or PLA2G6 or PLA2G2A.
- 1-acyl-PE pool + acyl-CoA-LD-PE pool => CoA + PE-LD pool in the cytosol. HMR_0644 (EC 2.3.1.23), encoded by LPCAT2 or LPCAT3 or LPCAT1 or LPCAT4.
- PE-LD pool + SAM => PE-NME-LD pool + SAH in the cytosol. S-Adenosyl-L-Methionine:Phosphatidylethanolamine N-Methyltransferase (EC 2.1.1.17), encoded by PEMT.
- PE-NME-LD pool + SAM => PPE-NME2-LD pool + SAH in the cytosol. S-Adenosyl-L-Methionine:Phosphatidyl-N-Methylethanolamine N-Methyltransferase (EC 2.1.1.17), encoded by PEMT.
- H+ + PPE-NME2-LD pool + SAM => PC-LD pool + SAH in the cytosol. S-Adenosyl-L-Methionine:Phosphatidyl-N-Dimethylethanolamine N-Methyltransferase (EC 2.1.1.17), encoded by PEMT.
- H2O + PC-LD pool => choline + phosphatidate-LD-PC pool in the cytosol. Phospholipase D (EC 3.1.4.4), encoded by PLD1 or PLD3 or PLD2 or PLD6.
- H2O + PC-LD pool => 2-lysolecithin pool + fatty acid-LD-PC pool in the cytosol. HMR_0630 (EC 3.1.1.4), encoded by PLA2G4C or PLA2G12A or PLA2G12B or JMJD7-PLA2G4B or PLA2G1B or PLAAT3 or PLA2G6 or PLA2G2A.
- 2-lysolecithin pool + acyl-CoA-LD-PC pool => CoA + PC-LD pool in the cytosol. HMR_0632 (EC 2.3.1.23), encoded by LPCAT2 or LPCAT3 or LPCAT1 or LPCAT4.
- cholesterol + PC-LD pool => 2-lysolecithin pool + cholesterol-ester pool in the cytosol. Phosphatidylcholine:Sterol O-Acyltransferase (EC 2.3.1.43), encoded by LCAT.
- 2-lysolecithin pool + H2O => fatty acid-LD-PC pool + sn-glycerol-3-PC in the cytosol. HMR_0633 (EC 3.1.1.5), encoded by LYPLA2 or PNPLA6 or PLA2G15 or LYPLA1 or PNPLA8 or CLCF1.
- H2O + sn-glycerol-3-PC => choline + sn-glycerol-3-phosphate in the cytosol. HMR_0635 (EC 3.1.4.2), encoded by GPCPD1.
- 1-acyl-PE pool + H2O => fatty acid-LD-PE pool + sn-glycerol-3-PE in the cytosol. HMR_0645 (EC 3.1.1.5), encoded by LYPLA2 or PNPLA6 or PLA2G15 or LYPLA1 or PNPLA8 or CLCF1.
- H2O + sn-glycerol-3-PE => ethanolamine + sn-glycerol-3-phosphate in the cytosol. HMR_0646 (EC 3.1.4.2), encoded by GPCPD1.
- 1,2-diacylglycerol-LD-PS pool + CDP-ethanolamine => CMP + PE-PS-LD pool in the cytosol. HMR_0615 (EC 2.7.8.1), encoded by CEPT1 or SELENOI.
- CO2 + PE-PS-LD pool => PS-LD pool in the cytosol. HMR_0616 (EC 4.1.1.65), encoded by PISD.
- H2O + PS-LD pool => phosphatidate-LD-PS pool + serine in the cytosol. HMR_0660 (EC 3.1.4.4), encoded by PLD1 or PLD3 or PLD2.
- H2O + phosphatidate-LD-PS pool => 1,2-diacylglycerol-LD-PS pool + Pi in the cytosol. HMR_0599 (EC 3.1.3.4), encoded by PLPP1 or LPIN2 or PLPPR2 or LPIN3 or LPIN1 or PLPP5 or PLPP3.
- ethanolamine-phosphate + SAM => N-methylethanolamine-phosphate + SAH in the cytosol. HMR_4627 (EC 2.1.1.103), encoded by CYP27A1.
- N-methylethanolamine-phosphate + SAM => phosphodimethylethanolamine + SAH in the cytosol. HMR_4838 (EC 2.1.1.103), encoded by CYP27A1.
- H+ + phosphodimethylethanolamine + SAM => phosphocholine + SAH in the cytosol. HMR_4839 (EC 2.1.1.103), encoded by CYP27A1.
- 1-acylglycerol-3P-LD-PE pool + acyl-CoA-LD-PE pool => CoA + phosphatidate-LD-PE pool in the cytosol. HMR_0590 (EC 2.3.1.51), encoded by ABHD5 or AGPAT5 or AGPAT3 or AGPAT2 or LCLAT1 or AGPAT1.
- 1-acylglycerol-3P-LD-PS pool + acyl-CoA-LD-PS pool => CoA + phosphatidate-LD-PS pool in the cytosol. HMR_0591 (EC 2.3.1.51), encoded by ABHD5 or AGPAT5 or AGPAT3 or AGPAT2 or LCLAT1 or AGPAT1.
- 1-acylglycerol-3P-LD-PI pool + acyl-CoA-LD-PI pool => CoA + phosphatidate-LD-PI pool in the cytosol. HMR_0592 (EC 2.3.1.51), encoded by ABHD5 or AGPAT5 or AGPAT3 or AGPAT2 or LCLAT1 or AGPAT1.
- H2O + phosphatidate-LD-PI pool => 1,2-diacylglycerol-LD-PI pool + Pi in the cytosol. HMR_0600 (EC 3.1.3.4), encoded by PLPP1 or LPIN2 or PLPPR2 or LPIN3 or LPIN1 or PLPP5 or PLPP3.
- CDP-diacylglycerol-LD-PI pool + PPi <=> CTP + phosphatidate-LD-PI pool in the cytosol. HMR_0607 (EC 2.7.7.41), encoded by CDS2 or CDS1.
- 1-acylglycerol-3P-LD-SM pool + acyl-CoA-LD-SM pool => CoA + phosphatidate-LD-SM pool in the cytosol. 1-Acylglycerol-3-Phosphate O-Acyltransferase (EC 2.3.1.51), encoded by ABHD5 or AGPAT5 or AGPAT3 or AGPAT2 or LCLAT1 or AGPAT1.
- H2O + phosphatidate-LD-SM pool => 1,2-diacylglycerol-LD-SM pool + Pi in the cytosol. Phosphatidate Phosphatase (EC 3.1.3.4), encoded by PLPP1 or LPIN2 or PLPPR2 or LPIN3 or LPIN1 or PLPP5 or PLPP3.
- 1-acylglycerol-3P-bile-PC pool + acyl-CoA-bile-PC pool => CoA + phosphatidate-bile-PC pool in the cytosol. HMR_0594 (EC 2.3.1.51), encoded by ABHD5 or AGPAT5 or AGPAT3 or AGPAT2 or LCLAT1 or AGPAT1.
- H2O + phosphatidate-bile-PC pool => 1,2-diacylglycerol-bile-PC pool + Pi in the cytosol. HMR_0602 (EC 3.1.3.4), encoded by PLPP1 or LPIN2 or PLPPR2 or LPIN3 or LPIN1 or PLPP5 or PLPP3.
- CDP-diacylglycerol-LD-PI pool + inositol => CMP + PI pool in the cytosol. HMR_0610 (EC 2.7.8.11), encoded by CDIPT.
- CDP-diacylglycerol-LD-PI pool + inositol => CMP + PI pool in the endoplasmic reticulum. HMR_0613 (EC 2.7.8.11), encoded by CDIPT.
- 1-acylglycerol-3P-LD-TG1 pool + NADP+ <=> acylglycerone-phosphate + H+ + NADPH in the cytosol. HMR_7591 (EC 1.1.1.2), encoded by AKR1A1.
- acylglycerone-phosphate + hexadecanol => alkyl-glycerone-3-phosphate + palmitate in the peroxisome. HMR_7594 (EC 2.5.1.26), encoded by AGPS.
- alkyl-glycerone-3-phosphate + fatty acid-LD-TG2 pool => 2-acyl-1-alkyl-sn-glycero-3-phosphate + H2O in the cytosol. HMR_7597, no gene assigned.
- 1-alkyl-2-acylglycerophosphoethanolamine + H+ + NADPH + O2 => 2 H2O + NADP+ + O-1-alk-1-enyl-2-acyl-sn-glycero-3-phosphoethanolamine in the cytosol. HMR_7601 (EC 1.14.99.19), no gene assigned.
- ATP + glycerone => ADP + DHAP in the extracellular. ATP:Glycerone Phosphotransferase (EC 2.7.1.29), encoded by TKFC.
- H2O + PC-LD pool => choline + phosphatidate-LD-PC pool in the Golgi apparatus. HMR_8523 (EC 3.1.4.4), encoded by PLD1 or PLD3 or PLD2.
- H2O + PC-LD pool => choline + phosphatidate-LD-PC pool in the endoplasmic reticulum. HMR_8525 (EC 3.1.4.4), encoded by PLD1 or PLD3 or PLD2.
- 2-acetyl-1-alkyl-sn-glycero-3-phosphocholine + H2O => 1-organyl-2-lyso-sn-glycero-3-phosphocholine + acetate in the cytosol. HMR_7611 (EC 3.1.1.47), encoded by PAFAH1B1 or PAFAH1B3 or PAFAH2 or PAFAH1B2.
- 1-organyl-2-lyso-sn-glycero-3-phosphocholine + acetyl-CoA => 2-acetyl-1-alkyl-sn-glycero-3-phosphocholine + CoA in the cytosol. HMR_7613 (EC 2.3.1.67), encoded by LPCAT2 or LPCAT1.
- 2-acetyl-1-alkyl-sn-glycero-3-phosphocholine + H2O => 1-alkyl-2-lysoglycerol-3-phosphocholine + acetate in the cytosol. HMR_8518 (EC 3.1.1.47), encoded by PAFAH1B1 or PAFAH1B3 or PAFAH2 or PAFAH1B2.

Subsystem: Glycerophospholipid metabolism